Pathway: Fatty acid metabolism - Sphingobacterium sp. DR205
KEGG pathway spdr01212
Organism: Sphingobacterium sp. DR205 (Prokaryotes > Bacteria > Bacteroidota > Sphingobacterium)
Projected from a reference pathway through KEGG orthologs, so not all of it need apply to this organism.
Class: Pathway map

Fatty acid biosynthesis, elongation (module M00083, complete in this genome):
Step 1: Acetyl-[acyl-carrier protein] + Malonyl-[acyl-carrier protein] => Acetoacetyl-[acp]. Acetyl-[acyl-carrier protein] + Malonyl-[acyl-carrier protein] <=> Acetoacetyl-[acp] + CO2 + Acyl-carrier protein (R04355, EC 2.3.1.179). Catalysed by 3-oxoacyl-[acyl-carrier-protein] synthase II: fabF (G6053_02635), fabF (G6053_20345).
Step 2: Acetoacetyl-[acp] => (3R)-3-Hydroxybutanoyl-[acyl-carrier protein]. (3R)-3-Hydroxybutanoyl-[acyl-carrier protein] + NADP+ <=> Acetoacetyl-[acp] + NADPH + H+ (R04533, EC 1.1.1.100). Catalysed by 3-oxoacyl-[acyl-carrier protein] reductase: G6053_17670, fabG (G6053_19930), G6053_25565.
Step 3: (3R)-3-Hydroxybutanoyl-[acyl-carrier protein] => But-2-enoyl-[acyl-carrier protein]. (3R)-3-Hydroxybutanoyl-[acyl-carrier protein] <=> But-2-enoyl-[acyl-carrier protein] + H2O (R04428, EC 4.2.1.59). Catalysed by UDP-3-O-[3-hydroxymyristoyl] N-acetylglucosamine deacetylase / 3-hydroxyacyl-[acyl-carrier-protein] dehydratase: G6053_02150.
Step 4: But-2-enoyl-[acyl-carrier protein] => Butyryl-[acp]. Butyryl-[acp] + NAD+ <=> But-2-enoyl-[acyl-carrier protein] + NADH + H+ (R04429, EC 1.3.1.9). Catalysed by enoyl-[acyl-carrier protein] reductase / trans-2-enoyl-CoA reductase (NAD+): G6053_12465.
Step 5: Butyryl-[acp] + Malonyl-[acyl-carrier protein] => 3-Oxohexanoyl-[acp]. Butyryl-[acp] + Malonyl-[acyl-carrier protein] <=> 3-Oxohexanoyl-[acp] + CO2 + Acyl-carrier protein (R04952, EC 2.3.1.179). Catalysed by 3-oxoacyl-[acyl-carrier-protein] synthase II: fabF.
Step 6: 3-Oxohexanoyl-[acp] => (3R)-3-Hydroxyhexanoyl-[acyl-carrier protein]. (3R)-3-Hydroxyhexanoyl-[acyl-carrier protein] + NADP+ <=> 3-Oxohexanoyl-[acp] + NADPH + H+ (R04953, EC 1.1.1.100). Catalysed by 3-oxoacyl-[acyl-carrier protein] reductase: G6053_17670, fabG, G6053_25565.
Step 7: (3R)-3-Hydroxyhexanoyl-[acyl-carrier protein] => trans-Hex-2-enoyl-[acp]. (3R)-3-Hydroxyhexanoyl-[acyl-carrier protein] <=> trans-Hex-2-enoyl-[acp] + H2O (R04954, EC 4.2.1.59). Catalysed by UDP-3-O-[3-hydroxymyristoyl] N-acetylglucosamine deacetylase / 3-hydroxyacyl-[acyl-carrier-protein] dehydratase: G6053_02150.
Step 8: trans-Hex-2-enoyl-[acp] => Hexanoyl-[acp]. Hexanoyl-[acp] + NAD+ <=> trans-Hex-2-enoyl-[acp] + NADH + H+ (R04955, EC 1.3.1.9). Catalysed by enoyl-[acyl-carrier protein] reductase / trans-2-enoyl-CoA reductase (NAD+): G6053_12465.
Step 9: Hexanoyl-[acp] + Malonyl-[acyl-carrier protein] => 3-Oxooctanoyl-[acp]. Hexanoyl-[acp] + Malonyl-[acyl-carrier protein] <=> 3-Oxooctanoyl-[acp] + CO2 + Acyl-carrier protein (R04957, EC 2.3.1.179). Catalysed by 3-oxoacyl-[acyl-carrier-protein] synthase II: fabF.
Step 10: 3-Oxooctanoyl-[acp] => (3R)-3-Hydroxyoctanoyl-[acyl-carrier protein]. (3R)-3-Hydroxyoctanoyl-[acyl-carrier protein] + NADP+ <=> 3-Oxooctanoyl-[acp] + NADPH + H+ (R04536, EC 1.1.1.100). Catalysed by 3-oxoacyl-[acyl-carrier protein] reductase: G6053_17670, fabG, G6053_25565.
Step 11: (3R)-3-Hydroxyoctanoyl-[acyl-carrier protein] => trans-Oct-2-enoyl-[acp]. (3R)-3-Hydroxyoctanoyl-[acyl-carrier protein] <=> trans-Oct-2-enoyl-[acp] + H2O (R04537, EC 4.2.1.59). Catalysed by UDP-3-O-[3-hydroxymyristoyl] N-acetylglucosamine deacetylase / 3-hydroxyacyl-[acyl-carrier-protein] dehydratase: G6053_02150.
Step 12: trans-Oct-2-enoyl-[acp] => Octanoyl-[acp]. Octanoyl-[acp] + NAD+ <=> trans-Oct-2-enoyl-[acp] + NADH + H+ (R04958, EC 1.3.1.9). Catalysed by enoyl-[acyl-carrier protein] reductase / trans-2-enoyl-CoA reductase (NAD+): G6053_12465.
Step 13: Octanoyl-[acp] + Malonyl-[acyl-carrier protein] => 3-Oxodecanoyl-[acp]. Octanoyl-[acp] + Malonyl-[acyl-carrier protein] <=> 3-Oxodecanoyl-[acp] + CO2 + Acyl-carrier protein (R04960, EC 2.3.1.179). Catalysed by 3-oxoacyl-[acyl-carrier-protein] synthase II: fabF.
Step 14: 3-Oxodecanoyl-[acp] => (3R)-3-Hydroxydecanoyl-[acyl-carrier protein]. (3R)-3-Hydroxydecanoyl-[acyl-carrier protein] + NADP+ <=> 3-Oxodecanoyl-[acp] + NADPH (R04534, EC 1.1.1.100). Catalysed by 3-oxoacyl-[acyl-carrier protein] reductase: G6053_17670, fabG, G6053_25565.
Step 15: (3R)-3-Hydroxydecanoyl-[acyl-carrier protein] => trans-Dec-2-enoyl-[acp]. (3R)-3-Hydroxydecanoyl-[acyl-carrier protein] <=> trans-Dec-2-enoyl-[acp] + H2O (R04535, EC 4.2.1.59). Catalysed by UDP-3-O-[3-hydroxymyristoyl] N-acetylglucosamine deacetylase / 3-hydroxyacyl-[acyl-carrier-protein] dehydratase: G6053_02150.
Step 16: trans-Dec-2-enoyl-[acp] => Decanoyl-[acp]. Decanoyl-[acp] + NAD+ <=> trans-Dec-2-enoyl-[acp] + NADH + H+ (R04961, EC 1.3.1.9). Catalysed by enoyl-[acyl-carrier protein] reductase / trans-2-enoyl-CoA reductase (NAD+): G6053_12465.
Step 17: Decanoyl-[acp] + Malonyl-[acyl-carrier protein] => 3-Oxododecanoyl-[acp]. Decanoyl-[acp] + Malonyl-[acyl-carrier protein] <=> 3-Oxododecanoyl-[acp] + CO2 + Acyl-carrier protein (R04963, EC 2.3.1.179). Catalysed by 3-oxoacyl-[acyl-carrier-protein] synthase II: fabF.
Step 18: 3-Oxododecanoyl-[acp] => (3R)-3-Hydroxydodecanoyl-[acyl-carrier protein]. (3R)-3-Hydroxydodecanoyl-[acyl-carrier protein] + NADP+ <=> 3-Oxododecanoyl-[acp] + NADPH + H+ (R04964, EC 1.1.1.100). Catalysed by 3-oxoacyl-[acyl-carrier protein] reductase: G6053_17670, fabG, G6053_25565.
Step 19: (3R)-3-Hydroxydodecanoyl-[acyl-carrier protein] => trans-Dodec-2-enoyl-[acp]. (3R)-3-Hydroxydodecanoyl-[acyl-carrier protein] <=> trans-Dodec-2-enoyl-[acp] + H2O (R04965, EC 4.2.1.59). Catalysed by UDP-3-O-[3-hydroxymyristoyl] N-acetylglucosamine deacetylase / 3-hydroxyacyl-[acyl-carrier-protein] dehydratase: G6053_02150.
Step 20: trans-Dodec-2-enoyl-[acp] => Dodecanoyl-[acyl-carrier protein]. Dodecanoyl-[acyl-carrier protein] + NAD+ <=> trans-Dodec-2-enoyl-[acp] + NADH + H+ (R04724, EC 1.3.1.9). Catalysed by enoyl-[acyl-carrier protein] reductase / trans-2-enoyl-CoA reductase (NAD+): G6053_12465.
Step 21: Dodecanoyl-[acyl-carrier protein] + Malonyl-[acyl-carrier protein] => 3-Oxotetradecanoyl-[acp]. Dodecanoyl-[acyl-carrier protein] + Malonyl-[acyl-carrier protein] <=> 3-Oxotetradecanoyl-[acp] + CO2 + Acyl-carrier protein (R04726, EC 2.3.1.179). Catalysed by 3-oxoacyl-[acyl-carrier-protein] synthase II: fabF.
Step 22: 3-Oxotetradecanoyl-[acp] => (3R)-3-Hydroxytetradecanoyl-[acyl-carrier protein]. (3R)-3-Hydroxytetradecanoyl-[acyl-carrier protein] + NADP+ <=> 3-Oxotetradecanoyl-[acp] + NADPH + H+ (R04566, EC 1.1.1.100). Catalysed by 3-oxoacyl-[acyl-carrier protein] reductase: G6053_17670, fabG, G6053_25565.
Step 23: (3R)-3-Hydroxytetradecanoyl-[acyl-carrier protein] => trans-Tetradec-2-enoyl-[acp]. (3R)-3-Hydroxytetradecanoyl-[acyl-carrier protein] <=> trans-Tetradec-2-enoyl-[acp] + H2O (R04568, EC 4.2.1.59). Catalysed by UDP-3-O-[3-hydroxymyristoyl] N-acetylglucosamine deacetylase / 3-hydroxyacyl-[acyl-carrier-protein] dehydratase: G6053_02150.
Step 24: trans-Tetradec-2-enoyl-[acp] => Tetradecanoyl-[acp]. Tetradecanoyl-[acp] + NAD+ <=> trans-Tetradec-2-enoyl-[acp] + NADH + H+ (R04966, EC 1.3.1.9). Catalysed by enoyl-[acyl-carrier protein] reductase / trans-2-enoyl-CoA reductase (NAD+): G6053_12465.
Step 25: Tetradecanoyl-[acp] + Malonyl-[acyl-carrier protein] => 3-Oxohexadecanoyl-[acp]. Tetradecanoyl-[acp] + Malonyl-[acyl-carrier protein] <=> 3-Oxohexadecanoyl-[acp] + CO2 + Acyl-carrier protein (R04968, EC 2.3.1.179). Catalysed by 3-oxoacyl-[acyl-carrier-protein] synthase II: fabF.
Step 26: 3-Oxohexadecanoyl-[acp] => (3R)-3-Hydroxypalmitoyl-[acyl-carrier protein]. (3R)-3-Hydroxypalmitoyl-[acyl-carrier protein] + NADP+ <=> 3-Oxohexadecanoyl-[acp] + NADPH + H+ (R04543, EC 1.1.1.100). Catalysed by 3-oxoacyl-[acyl-carrier protein] reductase: G6053_17670, fabG, G6053_25565.
Step 27: (3R)-3-Hydroxypalmitoyl-[acyl-carrier protein] => trans-Hexadec-2-enoyl-[acp]. (3R)-3-Hydroxypalmitoyl-[acyl-carrier protein] <=> trans-Hexadec-2-enoyl-[acp] + H2O (R04544, EC 4.2.1.59). Catalysed by UDP-3-O-[3-hydroxymyristoyl] N-acetylglucosamine deacetylase / 3-hydroxyacyl-[acyl-carrier-protein] dehydratase: G6053_02150.
Step 28: trans-Hexadec-2-enoyl-[acp] => Hexadecanoyl-[acp]. Hexadecanoyl-[acp] + NAD+ <=> trans-Hexadec-2-enoyl-[acp] + NADH + H+ (R04969, EC 1.3.1.9). Catalysed by enoyl-[acyl-carrier protein] reductase / trans-2-enoyl-CoA reductase (NAD+): G6053_12465.

Fatty acid biosynthesis, initiation (module M00082, complete in this genome):
Step 1: Acetyl-CoA => Malonyl-CoA. ATP + Acetyl-CoA + HCO3- <=> ADP + Orthophosphate + Malonyl-CoA (R00742, EC 6.4.1.2). Catalysed by acetyl-CoA carboxylase, biotin carboxylase subunit: accC (G6053_04600); acetyl-CoA carboxylase carboxyl transferase subunit alpha: G6053_05495; acetyl-CoA carboxylase carboxyl transferase subunit beta: G6053_04050; acetyl-CoA carboxylase biotin carboxyl carrier protein: accB (G6053_04605).
Step 2: Malonyl-CoA => Malonyl-[acyl-carrier protein]. Malonyl-CoA + Acyl-carrier protein <=> CoA + Malonyl-[acyl-carrier protein] (R01626, EC 2.3.1.39). Catalysed by [acyl-carrier-protein] S-malonyltransferase: fabD (G6053_29945).
Step 3: From the substrate of step 1: Acetyl-CoA => Acetyl-[acyl-carrier protein]. Reaction R01624. No gene is listed for this step.
Step 4: Acetyl-[acyl-carrier protein] + Malonyl-[acyl-carrier protein] => Acetoacetyl-[acp]. Reaction R04355 (fabF), as in step 1 of module M00083.
  Alternative to steps 3-4: Acetyl-CoA + Malonyl-[acyl-carrier protein] => Acetoacetyl-[acp]. Acetyl-CoA + Malonyl-[acyl-carrier protein] <=> Acetoacetyl-[acp] + CoA + CO2 (R10707, EC 2.3.1.180). Catalysed by 3-oxoacyl-[acyl-carrier-protein] synthase III: G6053_04610, G6053_19390, G6053_24395, G6053_26320.

beta-Oxidation (module M00087, partly present):
Step 1: Palmitoyl-CoA => trans-Hexadec-2-enoyl-CoA. Reaction R01279. No gene is listed for this step.
Step 2: trans-Hexadec-2-enoyl-CoA <=> (S)-3-Hydroxyhexadecanoyl-CoA. (S)-3-Hydroxyhexadecanoyl-CoA <=> trans-Hexadec-2-enoyl-CoA + H2O (R04738, EC 4.2.1.17). Catalysed by 3-hydroxyacyl-CoA dehydrogenase / enoyl-CoA hydratase / 3-hydroxybutyryl-CoA epimerase: G6053_10980.
Step 3: (S)-3-Hydroxyhexadecanoyl-CoA <=> 3-Oxopalmitoyl-CoA. (S)-3-Hydroxyhexadecanoyl-CoA + NAD+ <=> 3-Oxopalmitoyl-CoA + NADH + H+ (R04737, EC 1.1.1.35). Catalysed by 3-hydroxyacyl-CoA dehydrogenase / enoyl-CoA hydratase / 3-hydroxybutyryl-CoA epimerase: G6053_10980; 3-hydroxyacyl-CoA dehydrogenase: G6053_28270.
Step 4: 3-Oxopalmitoyl-CoA <=> Tetradecanoyl-CoA + Acetyl-CoA. Tetradecanoyl-CoA + Acetyl-CoA <=> CoA + 3-Oxopalmitoyl-CoA (R03991, EC 2.3.1.16). Catalysed by acetyl-CoA acyltransferase: G6053_28260.
Step 5: Tetradecanoyl-CoA => trans-Tetradec-2-enoyl-CoA. Reaction R03990. No gene is listed for this step.
Step 6: trans-Tetradec-2-enoyl-CoA <=> (S)-3-Hydroxytetradecanoyl-CoA. (S)-3-Hydroxytetradecanoyl-CoA <=> trans-Tetradec-2-enoyl-CoA + H2O (R04740, EC 4.2.1.17). Catalysed by 3-hydroxyacyl-CoA dehydrogenase / enoyl-CoA hydratase / 3-hydroxybutyryl-CoA epimerase: G6053_10980.
Step 7: (S)-3-Hydroxytetradecanoyl-CoA <=> 3-Oxotetradecanoyl-CoA. (S)-3-Hydroxytetradecanoyl-CoA + NAD+ <=> 3-Oxotetradecanoyl-CoA + NADH (R04739, EC 1.1.1.35). Catalysed by 3-hydroxyacyl-CoA dehydrogenase / enoyl-CoA hydratase / 3-hydroxybutyryl-CoA epimerase: G6053_10980; 3-hydroxyacyl-CoA dehydrogenase: G6053_28270.
Step 8: 3-Oxotetradecanoyl-CoA <=> Lauroyl-CoA + Acetyl-CoA. Lauroyl-CoA + Acetyl-CoA <=> CoA + 3-Oxotetradecanoyl-CoA (R03858, EC 2.3.1.16). Catalysed by acetyl-CoA acyltransferase: G6053_28260.
Step 9: Lauroyl-CoA => 2-trans-Dodecenoyl-CoA. Reaction R03857. No gene is listed for this step.
Step 10: 2-trans-Dodecenoyl-CoA <=> (S)-3-Hydroxydodecanoyl-CoA. (S)-3-Hydroxydodecanoyl-CoA <=> 2-trans-Dodecenoyl-CoA + H2O (R04170, EC 4.2.1.17). Catalysed by 3-hydroxyacyl-CoA dehydrogenase / enoyl-CoA hydratase / 3-hydroxybutyryl-CoA epimerase: G6053_10980.
Step 11: (S)-3-Hydroxydodecanoyl-CoA <=> 3-Oxododecanoyl-CoA. (S)-3-Hydroxydodecanoyl-CoA + NAD+ <=> 3-Oxododecanoyl-CoA + NADH + H+ (R04741, EC 1.1.1.35). Catalysed by 3-hydroxyacyl-CoA dehydrogenase / enoyl-CoA hydratase / 3-hydroxybutyryl-CoA epimerase: G6053_10980; 3-hydroxyacyl-CoA dehydrogenase: G6053_28270.
Step 12: 3-Oxododecanoyl-CoA <=> Decanoyl-CoA + Acetyl-CoA. Decanoyl-CoA + Acetyl-CoA <=> CoA + 3-Oxododecanoyl-CoA (R04742, EC 2.3.1.16). Catalysed by acetyl-CoA acyltransferase: G6053_28260.
Step 13: Decanoyl-CoA => trans-Dec-2-enoyl-CoA. Reaction R04754. No gene is listed for this step.
Step 14: trans-Dec-2-enoyl-CoA <=> (S)-Hydroxydecanoyl-CoA. (S)-Hydroxydecanoyl-CoA <=> trans-Dec-2-enoyl-CoA + H2O (R04744, EC 4.2.1.17). Catalysed by 3-hydroxyacyl-CoA dehydrogenase / enoyl-CoA hydratase / 3-hydroxybutyryl-CoA epimerase: G6053_10980.
Step 15: (S)-Hydroxydecanoyl-CoA <=> 3-Oxodecanoyl-CoA. (S)-Hydroxydecanoyl-CoA + NAD+ <=> 3-Oxodecanoyl-CoA + NADH + H+ (R04743, EC 1.1.1.35). Catalysed by 3-hydroxyacyl-CoA dehydrogenase: G6053_28270.
Step 16: 3-Oxodecanoyl-CoA <=> Octanoyl-CoA + Acetyl-CoA. Octanoyl-CoA + Acetyl-CoA <=> CoA + 3-Oxodecanoyl-CoA (R03778, EC 2.3.1.16). Catalysed by acetyl-CoA acyltransferase: G6053_28260.
Step 17: Octanoyl-CoA => trans-Oct-2-enoyl-CoA. Reaction R03777. No gene is listed for this step.
Step 18: trans-Oct-2-enoyl-CoA <=> (S)-3-Hydroxyoctanoyl-CoA. (S)-3-Hydroxyoctanoyl-CoA <=> trans-Oct-2-enoyl-CoA + H2O (R04746, EC 4.2.1.17). Catalysed by 3-hydroxyacyl-CoA dehydrogenase / enoyl-CoA hydratase / 3-hydroxybutyryl-CoA epimerase: G6053_10980.
Step 19: (S)-3-Hydroxyoctanoyl-CoA <=> 3-Oxooctanoyl-CoA. (S)-3-Hydroxyoctanoyl-CoA + NAD+ <=> 3-Oxooctanoyl-CoA + NADH + H+ (R04745, EC 1.1.1.35). Catalysed by 3-hydroxyacyl-CoA dehydrogenase / enoyl-CoA hydratase / 3-hydroxybutyryl-CoA epimerase: G6053_10980; 3-hydroxyacyl-CoA dehydrogenase: G6053_28270.
Step 20: 3-Oxooctanoyl-CoA <=> Hexanoyl-CoA + Acetyl-CoA. Hexanoyl-CoA + Acetyl-CoA <=> CoA + 3-Oxooctanoyl-CoA (R04747, EC 2.3.1.16). Catalysed by acetyl-CoA acyltransferase: G6053_28260.
Step 21: Hexanoyl-CoA => trans-Hex-2-enoyl-CoA. Reaction R04751. No gene is listed for this step.
Step 22: trans-Hex-2-enoyl-CoA <=> (S)-Hydroxyhexanoyl-CoA. (S)-Hydroxyhexanoyl-CoA <=> trans-Hex-2-enoyl-CoA + H2O (R04749, EC 4.2.1.17). Catalysed by 3-hydroxyacyl-CoA dehydrogenase / enoyl-CoA hydratase / 3-hydroxybutyryl-CoA epimerase: G6053_10980.
Step 23: (S)-Hydroxyhexanoyl-CoA <=> 3-Oxohexanoyl-CoA. (S)-Hydroxyhexanoyl-CoA + NAD+ <=> 3-Oxohexanoyl-CoA + NADH + H+ (R04748, EC 1.1.1.35). Catalysed by 3-hydroxyacyl-CoA dehydrogenase / enoyl-CoA hydratase / 3-hydroxybutyryl-CoA epimerase: G6053_10980; 3-hydroxyacyl-CoA dehydrogenase: G6053_28270.
Step 24: 3-Oxohexanoyl-CoA <=> Butanoyl-CoA + Acetyl-CoA. Acetyl-CoA + Butanoyl-CoA <=> CoA + 3-Oxohexanoyl-CoA (R01177, EC 2.3.1.16, 2.3.1.9). Catalysed by acetyl-CoA C-acetyltransferase: G6053_10990; acetyl-CoA acyltransferase: G6053_28260.
Step 25: Butanoyl-CoA <=> Crotonoyl-CoA. Reaction R01175. No gene is listed for this step.
Step 26: Crotonoyl-CoA <=> (S)-3-Hydroxybutanoyl-CoA. (S)-3-Hydroxybutanoyl-CoA <=> Crotonoyl-CoA + H2O (R03026, EC 4.2.1.17). Catalysed by 3-hydroxyacyl-CoA dehydrogenase / enoyl-CoA hydratase / 3-hydroxybutyryl-CoA epimerase: G6053_10980.
Step 27: (S)-3-Hydroxybutanoyl-CoA <=> Acetoacetyl-CoA. (S)-3-Hydroxybutanoyl-CoA + NAD+ <=> Acetoacetyl-CoA + NADH + H+ (R01975, EC 1.1.1.35). Catalysed by 3-hydroxyacyl-CoA dehydrogenase / enoyl-CoA hydratase / 3-hydroxybutyryl-CoA epimerase: G6053_10980; 3-hydroxyacyl-CoA dehydrogenase: G6053_28270.
Step 28: Acetoacetyl-CoA <=> Acetyl-CoA. 2 Acetyl-CoA <=> CoA + Acetoacetyl-CoA (R00238, EC 2.3.1.16, 2.3.1.9). Catalysed by acetyl-CoA C-acetyltransferase: G6053_10990; acetyl-CoA acyltransferase: G6053_28260.

Further reactions:
  Hexadecanoic acid => Palmitoyl-CoA. ATP + Hexadecanoic acid + CoA <=> AMP + Palmitoyl-CoA + Diphosphate (R01280, EC 6.2.1.3). Catalysed by long-chain-fatty-acid---CoA ligase: G6053_05615, G6053_16850, G6053_21585.
  Hexadecanoyl-[acp] => 3-Oxostearoyl-[acp]. Hexadecanoyl-[acp] + Malonyl-[acyl-carrier protein] <=> 3-Oxostearoyl-[acp] + Acyl-carrier protein + CO2 (R07762, EC 2.3.1.179). Catalysed by 3-oxoacyl-[acyl-carrier-protein] synthase II: fabF.
  3-Oxostearoyl-[acp] => (3R)-3-Hydroxyoctadecanoyl-[acyl-carrier protein]. 3-Oxostearoyl-[acp] + NADPH + H+ <=> (3R)-3-Hydroxyoctadecanoyl-[acyl-carrier protein] + NADP+ (R07763, EC 1.1.1.100). Catalysed by 3-oxoacyl-[acyl-carrier protein] reductase: G6053_17670, fabG, G6053_25565.
  Links Octadecanoyl-[acyl-carrier protein] and Oleoyl-[acyl-carrier protein]. Octadecanoyl-[acyl-carrier protein] + 2 Reduced ferredoxin + Oxygen + 2 H+ <=> Oleoyl-[acyl-carrier protein] + 2 Oxidized ferredoxin + 2 H2O (R03370, EC 1.14.19.2). Catalysed by acyl-[acyl-carrier protein] desaturase: G6053_05440.

Modules complete in this genome:
  beta-Oxidation, acyl-CoA synthesis (M00086)
  Fatty acid biosynthesis, initiation (M00082)
  Fatty acid biosynthesis, elongation (M00083)

Related pathways:
  Citrate cycle (TCA cycle)
